M_barkeri_iMG746 (ankueken/SCC): Transport (part 2 of 2)
Organism: an organism or community that the file does not name
278 reactions and 126 genes.

135. Glyceraldehyde facilitated diffusion_k1
   Enzyme_GPR_381_complex → D-Glyceraldehyde [extracellular space] + Enzyme_GPR_381
   Genes: Mbar_A2042

136. Glyceraldehyde facilitated diffusion_k2
   D-Glyceraldehyde [cytosol] + Enzyme_GPR_381 → Enzyme_GPR_381_complex
   Genes: Mbar_A2042

137. Glyceraldehyde facilitated diffusion_k2
   Enzyme_GPR_381_complex → D-Glyceraldehyde [cytosol] + Enzyme_GPR_381
   Genes: Mbar_A2042

138. glycerol transport via channel_k1
   Glycerol [cytosol] + Enzyme_GPR_381 → Enzyme_GPR_381_complex
   Genes: Mbar_A2042

139. glycerol transport via channel_k1
   Enzyme_GPR_381_complex → Glycerol [cytosol] + Enzyme_GPR_381
   Genes: Mbar_A2042

140. glycerol transport via channel_k2
   Glycerol [extracellular space] + Enzyme_GPR_381 → Enzyme_GPR_381_complex
   Genes: Mbar_A2042

141. glycerol transport via channel_k2
   Enzyme_GPR_381_complex → Glycerol [extracellular space] + Enzyme_GPR_381
   Genes: Mbar_A2042

142. Urea transport via facilitate diffusion_k1
   Urea [extracellular space] + Enzyme_GPR_381 → Enzyme_GPR_381_complex
   Genes: Mbar_A2042

143. Urea transport via facilitate diffusion_k1
   Enzyme_GPR_381_complex → Urea [extracellular space] + Enzyme_GPR_381
   Genes: Mbar_A2042

144. Urea transport via facilitate diffusion_k2
   Urea [cytosol] + Enzyme_GPR_381 → Enzyme_GPR_381_complex
   Genes: Mbar_A2042

145. Urea transport via facilitate diffusion_k2
   Enzyme_GPR_381_complex → Urea [cytosol] + Enzyme_GPR_381
   Genes: Mbar_A2042

146. H2O transport via diffusion_k1
   H2O [extracellular space] + Enzyme_GPR_174 → Enzyme_GPR_174_complex
   Genes: Empty_grRule_88

147. H2O transport via diffusion_k1
   Enzyme_GPR_174_complex → H2O [extracellular space] + Enzyme_GPR_174
   Genes: Empty_grRule_88

148. H2O transport via diffusion_k2
   H2O [cytosol] + Enzyme_GPR_174 → Enzyme_GPR_174_complex
   Genes: Empty_grRule_88

149. H2O transport via diffusion_k2
   Enzyme_GPR_174_complex → H2O [cytosol] + Enzyme_GPR_174
   Genes: Empty_grRule_88

150. h2s transport diffusion_k1
   Hydrogen-sulfide [extracellular space] + Enzyme_GPR_175 → Enzyme_GPR_175_complex
   Genes: Empty_grRule_89

151. h2s transport diffusion_k1
   Enzyme_GPR_175_complex → Hydrogen-sulfide [extracellular space] + Enzyme_GPR_175
   Genes: Empty_grRule_89

152. h2s transport diffusion_k2
   Hydrogen-sulfide [cytosol] + Enzyme_GPR_175 → Enzyme_GPR_175_complex
   Genes: Empty_grRule_89

153. h2s transport diffusion_k2
   Enzyme_GPR_175_complex → Hydrogen-sulfide [cytosol] + Enzyme_GPR_175
   Genes: Empty_grRule_89

154. hydrogen transport_k1
   H2 [cytosol] + Enzyme_GPR_177 → Enzyme_GPR_177_complex
   Genes: Empty_grRule_90

155. hydrogen transport_k1
   Enzyme_GPR_177_complex → H2 [cytosol] + Enzyme_GPR_177
   Genes: Empty_grRule_90

156. hydrogen transport_k2
   H2 [extracellular space] + Enzyme_GPR_177 → Enzyme_GPR_177_complex
   Genes: Empty_grRule_90

157. hydrogen transport_k2
   Enzyme_GPR_177_complex → H2 [extracellular space] + Enzyme_GPR_177
   Genes: Empty_grRule_90

158. ydroxyphenylacetate transport in via proton symporter_k1
   4-Hydroxyphenylacetate [extracellular space] + H [extracellular space] + Enzyme_GPR_186 → Enzyme_GPR_186_complex
   Genes: Empty_grRule_99

159. ydroxyphenylacetate transport in via proton symporter_k1
   Enzyme_GPR_186_complex → 4-Hydroxyphenylacetate [extracellular space] + H [extracellular space] + Enzyme_GPR_186
   Genes: Empty_grRule_99

160. ydroxyphenylacetate transport in via proton symporter_k2
   4-Hydroxyphenylacetate [cytosol] + H [cytosol] + Enzyme_GPR_186 → Enzyme_GPR_186_complex
   Genes: Empty_grRule_99

161. ydroxyphenylacetate transport in via proton symporter_k2
   Enzyme_GPR_186_complex → 4-Hydroxyphenylacetate [cytosol] + H [cytosol] + Enzyme_GPR_186
   Genes: Empty_grRule_99

162. L isoleucine reversible transport via proton symport_k1
   H [extracellular space] + L-Isoleucine [extracellular space] + Enzyme_GPR_415 → Enzyme_GPR_415_complex
   Genes: Mbar_A2616 and Mbar_A2617

163. L isoleucine reversible transport via proton symport_k1
   Enzyme_GPR_415_complex → H [extracellular space] + L-Isoleucine [extracellular space] + Enzyme_GPR_415
   Genes: Mbar_A2616 and Mbar_A2617

164. L isoleucine reversible transport via proton symport_k2
   H [cytosol] + L-Isoleucine [cytosol] + Enzyme_GPR_415 → Enzyme_GPR_415_complex
   Genes: Mbar_A2616 and Mbar_A2617

165. L isoleucine reversible transport via proton symport_k2
   Enzyme_GPR_415_complex → H [cytosol] + L-Isoleucine [cytosol] + Enzyme_GPR_415
   Genes: Mbar_A2616 and Mbar_A2617

166. L leucine reversible transport via proton symport_k1
   H [extracellular space] + L-Leucine [extracellular space] + Enzyme_GPR_415 → Enzyme_GPR_415_complex
   Genes: Mbar_A2616 and Mbar_A2617

167. L leucine reversible transport via proton symport_k1
   Enzyme_GPR_415_complex → H [extracellular space] + L-Leucine [extracellular space] + Enzyme_GPR_415
   Genes: Mbar_A2616 and Mbar_A2617

168. L leucine reversible transport via proton symport_k2
   H [cytosol] + L-Leucine [cytosol] + Enzyme_GPR_415 → Enzyme_GPR_415_complex
   Genes: Mbar_A2616 and Mbar_A2617

169. L leucine reversible transport via proton symport_k2
   Enzyme_GPR_415_complex → H [cytosol] + L-Leucine [cytosol] + Enzyme_GPR_415
   Genes: Mbar_A2616 and Mbar_A2617

170. L valine reversible transport via proton symport_k1
   H [extracellular space] + L-Valine [extracellular space] + Enzyme_GPR_415 → Enzyme_GPR_415_complex
   Genes: Mbar_A2616 and Mbar_A2617

171. L valine reversible transport via proton symport_k1
   Enzyme_GPR_415_complex → H [extracellular space] + L-Valine [extracellular space] + Enzyme_GPR_415
   Genes: Mbar_A2616 and Mbar_A2617

172. L valine reversible transport via proton symport_k2
   H [cytosol] + L-Valine [cytosol] + Enzyme_GPR_415 → Enzyme_GPR_415_complex
   Genes: Mbar_A2616 and Mbar_A2617

173. L valine reversible transport via proton symport_k2
   Enzyme_GPR_415_complex → H [cytosol] + L-Valine [cytosol] + Enzyme_GPR_415
   Genes: Mbar_A2616 and Mbar_A2617

174. indole 3 acetate transport via proton symport_k1
   H [cytosol] + Indole-3-acetate [cytosol] + Enzyme_GPR_26 → Enzyme_GPR_26_complex
   Genes: Empty_grRule_102

175. indole 3 acetate transport via proton symport_k1
   Enzyme_GPR_26_complex → H [cytosol] + Indole-3-acetate [cytosol] + Enzyme_GPR_26
   Genes: Empty_grRule_102

176. indole 3 acetate transport via proton symport_k2
   H [extracellular space] + Indole-3-acetate [extracellular space] + Enzyme_GPR_26 → Enzyme_GPR_26_complex
   Genes: Empty_grRule_102

177. indole 3 acetate transport via proton symport_k2
   Enzyme_GPR_26_complex → H [extracellular space] + Indole-3-acetate [extracellular space] + Enzyme_GPR_26
   Genes: Empty_grRule_102

178. L lysine transport out via proton antiport reversible_k1
   H [extracellular space] + L-Lysine [cytosol] + Enzyme_GPR_442 → Enzyme_GPR_442_complex
   Genes: Mbar_A3244 or Mbar_A1393

179. L lysine transport out via proton antiport reversible_k1
   Enzyme_GPR_442_complex → H [extracellular space] + L-Lysine [cytosol] + Enzyme_GPR_442
   Genes: Mbar_A3244 or Mbar_A1393

180. L lysine transport out via proton antiport reversible_k2
   H [cytosol] + L-Lysine [extracellular space] + Enzyme_GPR_442 → Enzyme_GPR_442_complex
   Genes: Mbar_A3244 or Mbar_A1393

181. L lysine transport out via proton antiport reversible_k2
   Enzyme_GPR_442_complex → H [cytosol] + L-Lysine [extracellular space] + Enzyme_GPR_442
   Genes: Mbar_A3244 or Mbar_A1393

182. Methanol diffusion_k1
   Methanol [extracellular space] + Enzyme_GPR_27 → Enzyme_GPR_27_complex
   Genes: Empty_grRule_103

183. Methanol diffusion_k1
   Enzyme_GPR_27_complex → Methanol [extracellular space] + Enzyme_GPR_27
   Genes: Empty_grRule_103

184. Methanol diffusion_k2
   Methanol [cytosol] + Enzyme_GPR_27 → Enzyme_GPR_27_complex
   Genes: Empty_grRule_103

185. Methanol diffusion_k2
   Enzyme_GPR_27_complex → Methanol [cytosol] + Enzyme_GPR_27
   Genes: Empty_grRule_103

186. Nitrogen exchange diffusion_k1
   nitrogen [extracellular space] + Enzyme_GPR_30 → Enzyme_GPR_30_complex
   Genes: Empty_grRule_106

187. Nitrogen exchange diffusion_k1
   Enzyme_GPR_30_complex → nitrogen [extracellular space] + Enzyme_GPR_30
   Genes: Empty_grRule_106

188. Nitrogen exchange diffusion_k2
   nitrogen [cytosol] + Enzyme_GPR_30 → Enzyme_GPR_30_complex
   Genes: Empty_grRule_106

189. Nitrogen exchange diffusion_k2
   Enzyme_GPR_30_complex → nitrogen [cytosol] + Enzyme_GPR_30
   Genes: Empty_grRule_106

190. Nicotinic acid uptake_k1
   Nicotinate [extracellular space] + Enzyme_GPR_31 → Enzyme_GPR_31_complex
   Genes: Empty_grRule_107

191. Nicotinic acid uptake_k1
   Enzyme_GPR_31_complex → Nicotinate [extracellular space] + Enzyme_GPR_31
   Genes: Empty_grRule_107

192. Nicotinic acid uptake_k2
   Enzyme_GPR_31_complex → Nicotinate [cytosol] + Enzyme_GPR_31
   Genes: Empty_grRule_107

193. sodium proton antiporter HNA is 11_k1
   H [extracellular space] + 2 Sodium [cytosol] + Enzyme_GPR_447 → Enzyme_GPR_447_complex
   Genes: Mbar_A3265 or Mbar_A3078 or Mbar_A3070 or Mbar_A0499

194. sodium proton antiporter HNA is 11_k1
   Enzyme_GPR_447_complex → H [extracellular space] + 2 Sodium [cytosol] + Enzyme_GPR_447
   Genes: Mbar_A3265 or Mbar_A3078 or Mbar_A3070 or Mbar_A0499

195. sodium proton antiporter HNA is 11_k2
   H [cytosol] + 2 Sodium [extracellular space] + Enzyme_GPR_447 → Enzyme_GPR_447_complex
   Genes: Mbar_A3265 or Mbar_A3078 or Mbar_A3070 or Mbar_A0499

196. sodium proton antiporter HNA is 11_k2
   Enzyme_GPR_447_complex → H [cytosol] + 2 Sodium [extracellular space] + Enzyme_GPR_447
   Genes: Mbar_A3265 or Mbar_A3078 or Mbar_A3070 or Mbar_A0499

197. ammonia reversible transport_k1
   Ammonium [extracellular space] + Enzyme_GPR_195 → Enzyme_GPR_195_complex
   Genes: Mbar_A0157 or Mbar_A0158 or Mbar_A3175

198. ammonia reversible transport_k1
   Enzyme_GPR_195_complex → Ammonium [extracellular space] + Enzyme_GPR_195
   Genes: Mbar_A0157 or Mbar_A0158 or Mbar_A3175

199. ammonia reversible transport_k2
   Ammonium [cytosol] + Enzyme_GPR_195 → Enzyme_GPR_195_complex
   Genes: Mbar_A0157 or Mbar_A0158 or Mbar_A3175

200. ammonia reversible transport_k2
   Enzyme_GPR_195_complex → Ammonium [cytosol] + Enzyme_GPR_195
   Genes: Mbar_A0157 or Mbar_A0158 or Mbar_A3175

201. nickel transport via ABC system_k1, EC 3.6.3.24
   ATP [cytosol] + H2O [cytosol] + nickel [extracellular space] + Enzyme_GPR_223 → Enzyme_GPR_223_complex
   Genes: Mbar_A0473 and Mbar_A0469 and Mbar_A0470 and Mbar_A0471 and Mbar_A0472

202. nickel transport via ABC system_k1, EC 3.6.3.24
   Enzyme_GPR_223_complex → ATP [cytosol] + H2O [cytosol] + nickel [extracellular space] + Enzyme_GPR_223
   Genes: Mbar_A0473 and Mbar_A0469 and Mbar_A0470 and Mbar_A0471 and Mbar_A0472

203. nickel transport inout via permease no H_k2
   nickel [extracellular space] + Enzyme_GPR_427 → Enzyme_GPR_427_complex
   Genes: Mbar_A2983

204. nickel transport inout via permease no H_k1
   Enzyme_GPR_427_complex → nickel [cytosol] + Enzyme_GPR_427
   Genes: Mbar_A2983

205. nickel transport inout via permease no H_k1
   nickel [cytosol] + Enzyme_GPR_427 → Enzyme_GPR_427_complex
   Genes: Mbar_A2983

206. nickel transport inout via permease no H_k2
   Enzyme_GPR_427_complex → nickel [extracellular space] + Enzyme_GPR_427
   Genes: Mbar_A2983

207. nickel transport via ABC system_k2, EC 3.6.3.24
   Enzyme_GPR_223_complex → ADP [cytosol] + H [cytosol] + nickel [cytosol] + Phosphate [cytosol] + Enzyme_GPR_223
   Genes: Mbar_A0473 and Mbar_A0469 and Mbar_A0470 and Mbar_A0471 and Mbar_A0472

208. phenylacetate transport in via proton symporter_k1
   H [extracellular space] + Phenylacetic-acid [extracellular space] + Enzyme_GPR_35 → Enzyme_GPR_35_complex
   Genes: Empty_grRule_110

209. phenylacetate transport in via proton symporter_k1
   Enzyme_GPR_35_complex → H [extracellular space] + Phenylacetic-acid [extracellular space] + Enzyme_GPR_35
   Genes: Empty_grRule_110

210. phenylacetate transport in via proton symporter_k2
   H [cytosol] + Phenylacetic-acid [cytosol] + Enzyme_GPR_35 → Enzyme_GPR_35_complex
   Genes: Empty_grRule_110

211. phenylacetate transport in via proton symporter_k2
   Enzyme_GPR_35_complex → H [cytosol] + Phenylacetic-acid [cytosol] + Enzyme_GPR_35
   Genes: Empty_grRule_110

212. phosphate transport via ABC system_k1, EC 3.6.3.27
   ATP [cytosol] + H2O [cytosol] + Phosphate [extracellular space] + Enzyme_GPR_357 → Enzyme_GPR_357_complex
   Genes: Mbar_A1780 and Mbar_A1781 and Mbar_A1779 and Mbar_A1778

213. phosphate transport via ABC system_k1, EC 3.6.3.27
   Enzyme_GPR_357_complex → ATP [cytosol] + H2O [cytosol] + Phosphate [extracellular space] + Enzyme_GPR_357
   Genes: Mbar_A1780 and Mbar_A1781 and Mbar_A1779 and Mbar_A1778

214. phosphate transport via ABC system_k2, EC 3.6.3.27
   Enzyme_GPR_357_complex → ADP [cytosol] + H [cytosol] + 2 Phosphate [cytosol] + Enzyme_GPR_357
   Genes: Mbar_A1780 and Mbar_A1781 and Mbar_A1779 and Mbar_A1778

215. inorganic diphosphatase one proton translocation_k1, EC 3.6.1.1
   H2O [cytosol] + Diphosphate [cytosol] + Enzyme_GPR_199 → Enzyme_GPR_199_complex
   Genes: Mbar_A0187

216. inorganic diphosphatase one proton translocation_k1, EC 3.6.1.1
   Enzyme_GPR_199_complex → H2O [cytosol] + Diphosphate [cytosol] + Enzyme_GPR_199
   Genes: Mbar_A0187

217. inorganic diphosphatase one proton translocation_k2, EC 3.6.1.1
   Enzyme_GPR_199_complex → H [extracellular space] + 2 Phosphate [cytosol] + Enzyme_GPR_199
   Genes: Mbar_A0187

218. L proline transport via ABC system_k1
   ATP [cytosol] + H2O [cytosol] + L-Proline [extracellular space] + Enzyme_GPR_406 → Enzyme_GPR_406_complex
   Genes: Mbar_A2376 and Mbar_A2377 and Mbar_A2378

219. L proline transport via ABC system_k1
   Enzyme_GPR_406_complex → ATP [cytosol] + H2O [cytosol] + L-Proline [extracellular space] + Enzyme_GPR_406
   Genes: Mbar_A2376 and Mbar_A2377 and Mbar_A2378

220. Sodium-Proline symporter_k1
   Sodium [extracellular space] + L-Proline [extracellular space] + Enzyme_GPR_311 → Enzyme_GPR_311_complex
   Genes: Mbar_A1264 or Mbar_A3721

221. Sodium-Proline symporter_k1
   Enzyme_GPR_311_complex → Sodium [extracellular space] + L-Proline [extracellular space] + Enzyme_GPR_311
   Genes: Mbar_A1264 or Mbar_A3721

222. Sodium-Proline symporter_k2
   Enzyme_GPR_311_complex → Sodium [cytosol] + L-Proline [cytosol] + Enzyme_GPR_311
   Genes: Mbar_A1264 or Mbar_A3721

223. L proline transport via ABC system_k2
   Enzyme_GPR_406_complex → ADP [cytosol] + H [cytosol] + Phosphate [cytosol] + L-Proline [cytosol] + Enzyme_GPR_406
   Genes: Mbar_A2376 and Mbar_A2377 and Mbar_A2378

224. pyruvate transport in via proton symport_k1
   H [extracellular space] + Pyruvate [extracellular space] + Enzyme_GPR_37 → Enzyme_GPR_37_complex
   Genes: Empty_grRule_112

225. pyruvate transport in via proton symport_k1
   Enzyme_GPR_37_complex → H [extracellular space] + Pyruvate [extracellular space] + Enzyme_GPR_37
   Genes: Empty_grRule_112

226. pyruvate transport in via proton symport_k2
   Enzyme_GPR_37_complex → H [cytosol] + Pyruvate [cytosol] + Enzyme_GPR_37
   Genes: Empty_grRule_112

227. riboflavin transport in via proton symport_k1
   H [extracellular space] + Riboflavin [extracellular space] + Enzyme_GPR_38 → Enzyme_GPR_38_complex
   Genes: Empty_grRule_113

228. riboflavin transport in via proton symport_k1
   Enzyme_GPR_38_complex → H [extracellular space] + Riboflavin [extracellular space] + Enzyme_GPR_38
   Genes: Empty_grRule_113

229. riboflavin transport in via proton symport_k2
   Enzyme_GPR_38_complex → H [cytosol] + Riboflavin [cytosol] + Enzyme_GPR_38
   Genes: Empty_grRule_113

230. sulfate transport exchange via proton symport_k1
   H [extracellular space] + Sulfite [extracellular space] + Enzyme_GPR_41 → Enzyme_GPR_41_complex
   Genes: Empty_grRule_116

231. sulfate transport exchange via proton symport_k1
   Enzyme_GPR_41_complex → H [extracellular space] + Sulfite [extracellular space] + Enzyme_GPR_41
   Genes: Empty_grRule_116

232. sulfate transport exchange via proton symport_k2
   H [cytosol] + Sulfite [cytosol] + Enzyme_GPR_41 → Enzyme_GPR_41_complex
   Genes: Empty_grRule_116

233. sulfate transport exchange via proton symport_k2
   Enzyme_GPR_41_complex → H [cytosol] + Sulfite [cytosol] + Enzyme_GPR_41
   Genes: Empty_grRule_116

234. Trimethylamine symport_k1
   H [extracellular space] + trimethylamine [extracellular space] + Enzyme_GPR_340 → Enzyme_GPR_340_complex
   Genes: Mbar_A1504

235. Trimethylamine symport_k1
   Enzyme_GPR_340_complex → H [extracellular space] + trimethylamine [extracellular space] + Enzyme_GPR_340
   Genes: Mbar_A1504

236. Trimethylamine symport_k2
   H [cytosol] + trimethylamine [cytosol] + Enzyme_GPR_340 → Enzyme_GPR_340_complex
   Genes: Mbar_A1504

237. Trimethylamine symport_k2
   Enzyme_GPR_340_complex → H [cytosol] + trimethylamine [cytosol] + Enzyme_GPR_340
   Genes: Mbar_A1504

238. thiosulfate transport via ABC system_k1, EC 3.6.3.25
   ATP [cytosol] + H2O [cytosol] + Thiosulfate [extracellular space] + Enzyme_GPR_18 → Enzyme_GPR_18_complex
   Genes: (Mbar_A1557 or Mbar_A2559 or Mbar_A1306) and (Mbar_A2560 or Mbar_A1558 or Mbar_A1307) and (Mbar_A1305 or Mbar_A1556) and Mbar_A1559

239. thiosulfate transport via ABC system_k1, EC 3.6.3.25
   Enzyme_GPR_18_complex → ATP [cytosol] + H2O [cytosol] + Thiosulfate [extracellular space] + Enzyme_GPR_18
   Genes: (Mbar_A1557 or Mbar_A2559 or Mbar_A1306) and (Mbar_A2560 or Mbar_A1558 or Mbar_A1307) and (Mbar_A1305 or Mbar_A1556) and Mbar_A1559

240. thiosulfate transport via ABC system_k2, EC 3.6.3.25
   Enzyme_GPR_18_complex → ADP [cytosol] + H [cytosol] + Phosphate [cytosol] + Thiosulfate [cytosol] + Enzyme_GPR_18
   Genes: (Mbar_A1557 or Mbar_A2559 or Mbar_A1306) and (Mbar_A2560 or Mbar_A1558 or Mbar_A1307) and (Mbar_A1305 or Mbar_A1556) and Mbar_A1559

241. unknown cobalamin degradation product diffusion_k1
   unknown-degradation-product-of-cbl1-for-adocbl-HBI-synthesis [extracellular space] + Enzyme_GPR_46 → Enzyme_GPR_46_complex
   Genes: Empty_grRule_120

242. unknown cobalamin degradation product diffusion_k1
   Enzyme_GPR_46_complex → unknown-degradation-product-of-cbl1-for-adocbl-HBI-synthesis [extracellular space] + Enzyme_GPR_46
   Genes: Empty_grRule_120

243. unknown cobalamin degradation product diffusion_k2
   unknown-degradation-product-of-cbl1-for-adocbl-HBI-synthesis [cytosol] + Enzyme_GPR_46 → Enzyme_GPR_46_complex
   Genes: Empty_grRule_120

244. unknown cobalamin degradation product diffusion_k2
   Enzyme_GPR_46_complex → unknown-degradation-product-of-cbl1-for-adocbl-HBI-synthesis [cytosol] + Enzyme_GPR_46
   Genes: Empty_grRule_120

245. unknown riboflavin degradation product diffusion_k1
   unknown-riboflavin-degradation-product [extracellular space] + Enzyme_GPR_47 → Enzyme_GPR_47_complex
   Genes: Empty_grRule_121

246. unknown riboflavin degradation product diffusion_k1
   Enzyme_GPR_47_complex → unknown-riboflavin-degradation-product [extracellular space] + Enzyme_GPR_47
   Genes: Empty_grRule_121

247. unknown riboflavin degradation product diffusion_k2
   unknown-riboflavin-degradation-product [cytosol] + Enzyme_GPR_47 → Enzyme_GPR_47_complex
   Genes: Empty_grRule_121

248. unknown riboflavin degradation product diffusion_k2
   Enzyme_GPR_47_complex → unknown-riboflavin-degradation-product [cytosol] + Enzyme_GPR_47
   Genes: Empty_grRule_121

249. 1,2-Dichloroethane transport_k1
   1,2-Dichloroethane [extracellular space] + Enzyme_GPR_65 → Enzyme_GPR_65_complex
   Genes: Empty_grRule_138

250. 1,2-Dichloroethane transport_k1
   Enzyme_GPR_65_complex → 1,2-Dichloroethane [extracellular space] + Enzyme_GPR_65
   Genes: Empty_grRule_138

251. 1,2-Dichloroethane transport_k2
   1,2-Dichloroethane [cytosol] + Enzyme_GPR_65 → Enzyme_GPR_65_complex
   Genes: Empty_grRule_138

252. 1,2-Dichloroethane transport_k2
   Enzyme_GPR_65_complex → 1,2-Dichloroethane [cytosol] + Enzyme_GPR_65
   Genes: Empty_grRule_138

253. Chloroethane transport_k1
   Chloroethane [extracellular space] + Enzyme_GPR_66 → Enzyme_GPR_66_complex
   Genes: Empty_grRule_139

254. Chloroethane transport_k1
   Enzyme_GPR_66_complex → Chloroethane [extracellular space] + Enzyme_GPR_66
   Genes: Empty_grRule_139

255. Chloroethane transport_k2
   Chloroethane [cytosol] + Enzyme_GPR_66 → Enzyme_GPR_66_complex
   Genes: Empty_grRule_139

256. Chloroethane transport_k2
   Enzyme_GPR_66_complex → Chloroethane [cytosol] + Enzyme_GPR_66
   Genes: Empty_grRule_139

257. Ethylene transport_k1
   Ethylene [extracellular space] + Enzyme_GPR_68 → Enzyme_GPR_68_complex
   Genes: Empty_grRule_140

258. Ethylene transport_k1
   Enzyme_GPR_68_complex → Ethylene [extracellular space] + Enzyme_GPR_68
   Genes: Empty_grRule_140

259. Ethylene transport_k2
   Ethylene [cytosol] + Enzyme_GPR_68 → Enzyme_GPR_68_complex
   Genes: Empty_grRule_140

260. Ethylene transport_k2
   Enzyme_GPR_68_complex → Ethylene [cytosol] + Enzyme_GPR_68
   Genes: Empty_grRule_140

261. Ethane transport_k1
   Ethane [extracellular space] + Enzyme_GPR_69 → Enzyme_GPR_69_complex
   Genes: Empty_grRule_141

262. Ethane transport_k1
   Enzyme_GPR_69_complex → Ethane [extracellular space] + Enzyme_GPR_69
   Genes: Empty_grRule_141

263. Ethane transport_k2
   Ethane [cytosol] + Enzyme_GPR_69 → Enzyme_GPR_69_complex
   Genes: Empty_grRule_141

264. Ethane transport_k2
   Enzyme_GPR_69_complex → Ethane [cytosol] + Enzyme_GPR_69
   Genes: Empty_grRule_141

265. Acetate carbonate antiporter_k1
   Acetate [extracellular space] + Bicarbonate [cytosol] + Enzyme_GPR_74 → Enzyme_GPR_74_complex
   Genes: Empty_grRule_146

266. Acetate carbonate antiporter_k1
   Enzyme_GPR_74_complex → Acetate [extracellular space] + Bicarbonate [cytosol] + Enzyme_GPR_74
   Genes: Empty_grRule_146

267. Acetate carbonate antiporter_k2
   Acetate [cytosol] + Bicarbonate [extracellular space] + Enzyme_GPR_74 → Enzyme_GPR_74_complex
   Genes: Empty_grRule_146

268. Acetate carbonate antiporter_k2
   Enzyme_GPR_74_complex → Acetate [cytosol] + Bicarbonate [extracellular space] + Enzyme_GPR_74
   Genes: Empty_grRule_146

269. Sodium ABC transporter_k1
   ATP [cytosol] + H2O [cytosol] + Sodium [cytosol] + Enzyme_GPR_433 → Enzyme_GPR_433_complex
   Genes: Mbar_A3098 and Mbar_A3099 and Mbar_A3100 and Mbar_A3101 and Mbar_A3102 and Mbar_A3103 and Mbar_A3104 and Mbar_A3105 and Mbar_A3106

270. Sodium ABC transporter_k1
   Enzyme_GPR_433_complex → ATP [cytosol] + H2O [cytosol] + Sodium [cytosol] + Enzyme_GPR_433
   Genes: Mbar_A3098 and Mbar_A3099 and Mbar_A3100 and Mbar_A3101 and Mbar_A3102 and Mbar_A3103 and Mbar_A3104 and Mbar_A3105 and Mbar_A3106

271. Sodium ABC transporter_k2
   Enzyme_GPR_433_complex → ADP [cytosol] + H [cytosol] + Sodium [extracellular space] + Phosphate [cytosol] + Enzyme_GPR_433
   Genes: Mbar_A3098 and Mbar_A3099 and Mbar_A3100 and Mbar_A3101 and Mbar_A3102 and Mbar_A3103 and Mbar_A3104 and Mbar_A3105 and Mbar_A3106

272. Sodium-translocating pyrophosphatase_k1
   H2O [cytosol] + Sodium [cytosol] + Diphosphate [cytosol] + Enzyme_GPR_198 → Enzyme_GPR_198_complex
   Genes: Mbar_A0186

273. Sodium-translocating pyrophosphatase_k1
   Enzyme_GPR_198_complex → H2O [cytosol] + Sodium [cytosol] + Diphosphate [cytosol] + Enzyme_GPR_198
   Genes: Mbar_A0186

274. Sodium-translocating pyrophosphatase_k2
   Enzyme_GPR_198_complex → H [cytosol] + Sodium [extracellular space] + 2 Phosphate [cytosol] + Enzyme_GPR_198
   Genes: Mbar_A0186

275. Dimethyl sulfide Transport_k1
   Dimethyl-sulfide [extracellular space] + Enzyme_GPR_94 → Enzyme_GPR_94_complex
   Genes: Empty_grRule_164

276. Dimethyl sulfide Transport_k1
   Enzyme_GPR_94_complex → Dimethyl-sulfide [extracellular space] + Enzyme_GPR_94
   Genes: Empty_grRule_164

277. Dimethyl sulfide Transport_k2
   Dimethyl-sulfide [cytosol] + Enzyme_GPR_94 → Enzyme_GPR_94_complex
   Genes: Empty_grRule_164

278. Dimethyl sulfide Transport_k2
   Enzyme_GPR_94_complex → Dimethyl-sulfide [cytosol] + Enzyme_GPR_94
   Genes: Empty_grRule_164